# Base excision repair - Brucella pinnipedialis 6/566
KEGG pathway bpv03410
Organism: Brucella pinnipedialis 6/566 (Prokaryotes > Bacteria > Alphaproteobacteria > Brucella)
Projected from a reference pathway through KEGG orthologs, so not all of it need apply to this organism.
Class: Genetic Information Processing > Replication and repair

Base excision repair (BER) is the predominant DNA damage repair pathway for the processing of small base lesions, derived from oxidation and alkylation damages. BER is normally defined as DNA repair initiated by lesion-specific DNA glycosylases and completed by either of the two sub-pathways: short-patch BER where only one nucleotide is replaced and long-patch BER where 2-13 nucleotides are replaced. Each sub-pathway of BER relies on the formation of protein complexes that assemble at the site of the DNA lesion and facilitate repair in a coordinated fashion. This process of complex formation appears to provide an increase in specificity and efficiency to the BER pathway, thereby facilitating the maintenance of genome integrity by preventing the accumulation of highly toxic repair intermediates.

Genes:
  nth (DK65_1203): endonuclease III [K10773; EC 3.2.2.-, 4.2.99.18]
  mutY (DK65_868): A/G-specific adenine glycosylase [K03575; EC 3.2.2.31]
  mutM (DK65_1359): formamidopyrimidine-DNA glycosylase [K10563; EC 3.2.2.23, 4.2.99.18]
  DK65_1851: hhH-GPD superbase excision DNA repair family protein [K01247; EC 3.2.2.21]
  DK65_2288: methyladenine glycosylase family protein [K01246; EC 3.2.2.20]
  DK65_713: uracil DNA glycosylase superfamily protein [K21929; EC 3.2.2.27]
  DK65_736: uracil-DNA glycosylase, 4 family protein [K21929; EC 3.2.2.27]
  DK65_1530: exodeoxyribonuclease III family protein [K01142; EC 3.1.11.2]
  xth (DK65_497): exodeoxyribonuclease III [K01142; EC 3.1.11.2]
  polA (DK65_1242): DNA polymerase I [K02335; EC 2.7.7.7]
  recJ (DK65_111): single-stranded-DNA-specific exonuclease RecJ [K07462; EC 3.1.-.-]
  ligA (DK65_2057): DNA ligase, NAD-dependent [K01972; EC 6.5.1.2]
